# Biosynthesis of unsaturated fatty acids - Neisseria meningitidis alpha14 (cnl strain)
KEGG pathway nmi01040
Organism: Neisseria meningitidis alpha14 (cnl strain) (Prokaryotes > Bacteria > Betaproteobacteria > Neisseria)
Genes are placed on KEGG's reference pathway by orthology. The organism may not use every step.
Class: Metabolism > Lipid metabolism

Reactions
- Palmitoyl-CoA => Hexadecanoic acid. Palmitoyl-CoA + H2O <=> CoA + Hexadecanoic acid (R01274, EC 3.1.2.2, 3.1.2.-). Catalysed by acyl-CoA thioesterase I: NMO_1492; acyl-CoA thioesterase: NMO_0820.
